One subsystem of pcLactis_Model (pcLactis), a genome-scale metabolic model of Lactococcus cremoris subsp. cremoris MG1363: 578 reactions and 1 gene (part 2 of 5).

reaction | equation | compartment | EC | gene rule | PMID
R_TU1G1R_1702_degradation | 109 ATP C10H12N5O13P3 + 550 H2O + TU1G1R_1702 → 135 AMP C10H12N5O7P + 550 H+ + 110 Phosphate + 110 ADP C10H12N5O10P2 + 130 UMP C9H11N2O9P + 81 CMP C9H12N3O8P + 94 GMP C10H12N5O8P | cytosol | - | mRNA_Degradation_Complex_Enzyme_c | -
R_TU1G1R_1706_degradation | 284 ATP C10H12N5O13P3 + 1424 H2O + TU1G1R_1706 → 374 AMP C10H12N5O7P + 1424 H+ + 285 Phosphate + 285 ADP C10H12N5O10P2 + 372 UMP C9H11N2O9P + 167 CMP C9H12N3O8P + 226 GMP C10H12N5O8P | cytosol | - | mRNA_Degradation_Complex_Enzyme_c | -
R_TU1G1R_1712_degradation | 229 ATP C10H12N5O13P3 + 1147 H2O + TU1G1R_1712 → 293 AMP C10H12N5O7P + 1147 H+ + 230 Phosphate + 230 ADP C10H12N5O10P2 + 276 UMP C9H11N2O9P + 154 CMP C9H12N3O8P + 194 GMP C10H12N5O8P | cytosol | - | mRNA_Degradation_Complex_Enzyme_c | -
R_TU1G1R_1714_degradation | 189 ATP C10H12N5O13P3 + 948 H2O + TU1G1R_1714 → 238 AMP C10H12N5O7P + 948 H+ + 190 Phosphate + 190 ADP C10H12N5O10P2 + 206 UMP C9H11N2O9P + 151 CMP C9H12N3O8P + 163 GMP C10H12N5O8P | cytosol | - | mRNA_Degradation_Complex_Enzyme_c | -
R_TU1G1R_1718_degradation | 983 ATP C10H12N5O13P3 + 4919 H2O + TU1G1R_1718 → 1275 AMP C10H12N5O7P + 4919 H+ + 984 Phosphate + 984 ADP C10H12N5O10P2 + 1195 UMP C9H11N2O9P + 613 CMP C9H12N3O8P + 852 GMP C10H12N5O8P | cytosol | - | mRNA_Degradation_Complex_Enzyme_c | -
R_TU1G1R_1720_degradation | 242 ATP C10H12N5O13P3 + 1214 H2O + TU1G1R_1720 → 311 AMP C10H12N5O7P + 1214 H+ + 243 Phosphate + 243 ADP C10H12N5O10P2 + 290 UMP C9H11N2O9P + 175 CMP C9H12N3O8P + 195 GMP C10H12N5O8P | cytosol | - | mRNA_Degradation_Complex_Enzyme_c | -
R_TU1G1R_1722_degradation | 481 ATP C10H12N5O13P3 + 2408 H2O + TU1G1R_1722 → 664 AMP C10H12N5O7P + 2408 H+ + 482 Phosphate + 482 ADP C10H12N5O10P2 + 573 UMP C9H11N2O9P + 281 CMP C9H12N3O8P + 408 GMP C10H12N5O8P | cytosol | - | mRNA_Degradation_Complex_Enzyme_c | -
R_TU1G1R_172_degradation | 259 ATP C10H12N5O13P3 + 1297 H2O + TU1G1R_172 → 357 AMP C10H12N5O7P + 1297 H+ + 260 Phosphate + 260 ADP C10H12N5O10P2 + 290 UMP C9H11N2O9P + 178 CMP C9H12N3O8P + 212 GMP C10H12N5O8P | cytosol | - | mRNA_Degradation_Complex_Enzyme_c | -
R_TU1G1R_1736_degradation | 376 ATP C10H12N5O13P3 + 1885 H2O + TU1G1R_1736 → 533 AMP C10H12N5O7P + 1885 H+ + 377 Phosphate + 377 ADP C10H12N5O10P2 + 403 UMP C9H11N2O9P + 245 CMP C9H12N3O8P + 327 GMP C10H12N5O8P | cytosol | - | mRNA_Degradation_Complex_Enzyme_c | -
R_TU1G1R_1746_degradation | 489 ATP C10H12N5O13P3 + 2450 H2O + TU1G1R_1746 → 726 AMP C10H12N5O7P + 2450 H+ + 490 Phosphate + 490 ADP C10H12N5O10P2 + 600 UMP C9H11N2O9P + 275 CMP C9H12N3O8P + 359 GMP C10H12N5O8P | cytosol | - | mRNA_Degradation_Complex_Enzyme_c | -
R_TU1G1R_174_degradation | 498 ATP C10H12N5O13P3 + 2495 H2O + TU1G1R_174 → 626 AMP C10H12N5O7P + 2495 H+ + 499 Phosphate + 499 ADP C10H12N5O10P2 + 550 UMP C9H11N2O9P + 401 CMP C9H12N3O8P + 419 GMP C10H12N5O8P | cytosol | - | mRNA_Degradation_Complex_Enzyme_c | -
R_TU1G1R_1754_degradation | 1133 ATP C10H12N5O13P3 + 5667 H2O + TU1G1R_1754 → 1559 AMP C10H12N5O7P + 5667 H+ + 1134 Phosphate + 1134 ADP C10H12N5O10P2 + 1402 UMP C9H11N2O9P + 600 CMP C9H12N3O8P + 972 GMP C10H12N5O8P | cytosol | - | mRNA_Degradation_Complex_Enzyme_c | -
R_TU1G1R_1756_degradation | 1042 ATP C10H12N5O13P3 + 5207 H2O + TU1G1R_1756 → 1195 AMP C10H12N5O7P + 5207 H+ + 1042 Phosphate + 1042 ADP C10H12N5O10P2 + 1316 UMP C9H11N2O9P + 753 CMP C9H12N3O8P + UTP C9H11N2O15P3 + 901 GMP C10H12N5O8P | cytosol | - | mRNA_Degradation_Complex_Enzyme_c | -
R_TU1G1R_1758_degradation | 386 ATP C10H12N5O13P3 + 1930 H2O + TU1G1R_1758 → 519 AMP C10H12N5O7P + 1930 H+ + 386 Phosphate + 386 ADP C10H12N5O10P2 + 433 UMP C9H11N2O9P + 315 CMP C9H12N3O8P + UTP C9H11N2O15P3 + 277 GMP C10H12N5O8P | cytosol | - | mRNA_Degradation_Complex_Enzyme_c | -
R_TU1G1R_1764_degradation | 166 ATP C10H12N5O13P3 + 832 H2O + TU1G1R_1764 → 216 AMP C10H12N5O7P + 832 H+ + 167 Phosphate + 167 ADP C10H12N5O10P2 + 188 UMP C9H11N2O9P + 136 CMP C9H12N3O8P + 125 GMP C10H12N5O8P | cytosol | - | mRNA_Degradation_Complex_Enzyme_c | -
R_TU1G1R_1766_degradation | 533 ATP C10H12N5O13P3 + 2669 H2O + TU1G1R_1766 → 699 AMP C10H12N5O7P + 2669 H+ + 534 Phosphate + 534 ADP C10H12N5O10P2 + 663 UMP C9H11N2O9P + 361 CMP C9H12N3O8P + 412 GMP C10H12N5O8P | cytosol | - | mRNA_Degradation_Complex_Enzyme_c | -
R_TU1G1R_1770_degradation | 205 ATP C10H12N5O13P3 + 1030 H2O + TU1G1R_1770 → 265 AMP C10H12N5O7P + 1030 H+ + 206 Phosphate + 206 ADP C10H12N5O10P2 + 238 UMP C9H11N2O9P + 139 CMP C9H12N3O8P + 182 GMP C10H12N5O8P | cytosol | - | mRNA_Degradation_Complex_Enzyme_c | -
R_TU1G1R_1772_degradation | 492 ATP C10H12N5O13P3 + 2465 H2O + TU1G1R_1772 → 647 AMP C10H12N5O7P + 2465 H+ + 493 Phosphate + 493 ADP C10H12N5O10P2 + 591 UMP C9H11N2O9P + 308 CMP C9H12N3O8P + 426 GMP C10H12N5O8P | cytosol | - | mRNA_Degradation_Complex_Enzyme_c | -
R_TU1G1R_1776_degradation | 148 ATP C10H12N5O13P3 + 742 H2O + TU1G1R_1776 → 214 AMP C10H12N5O7P + 742 H+ + 149 Phosphate + 149 ADP C10H12N5O10P2 + 165 UMP C9H11N2O9P + 104 CMP C9H12N3O8P + 110 GMP C10H12N5O8P | cytosol | - | mRNA_Degradation_Complex_Enzyme_c | -
R_TU1G1R_1778_degradation | 302 ATP C10H12N5O13P3 + 1514 H2O + TU1G1R_1778 → 310 AMP C10H12N5O7P + 1514 H+ + 303 Phosphate + 303 ADP C10H12N5O10P2 + 460 UMP C9H11N2O9P + 179 CMP C9H12N3O8P + 262 GMP C10H12N5O8P | cytosol | - | mRNA_Degradation_Complex_Enzyme_c | -
R_TU1G1R_1782_degradation | 743 ATP C10H12N5O13P3 + 3718 H2O + TU1G1R_1782 → 954 AMP C10H12N5O7P + 3718 H+ + 744 Phosphate + 744 ADP C10H12N5O10P2 + 937 UMP C9H11N2O9P + 481 CMP C9H12N3O8P + 602 GMP C10H12N5O8P | cytosol | - | mRNA_Degradation_Complex_Enzyme_c | -
R_TU1G1R_1794_degradation | 380 ATP C10H12N5O13P3 + 1903 H2O + TU1G1R_1794 → 495 AMP C10H12N5O7P + 1903 H+ + 381 Phosphate + 381 ADP C10H12N5O10P2 + 504 UMP C9H11N2O9P + 221 CMP C9H12N3O8P + 302 GMP C10H12N5O8P | cytosol | - | mRNA_Degradation_Complex_Enzyme_c | -
R_TU1G1R_1800_degradation | 382 ATP C10H12N5O13P3 + 1915 H2O + TU1G1R_1800 → 427 AMP C10H12N5O7P + 1915 H+ + 383 Phosphate + 383 ADP C10H12N5O10P2 + 548 UMP C9H11N2O9P + 257 CMP C9H12N3O8P + 300 GMP C10H12N5O8P | cytosol | - | mRNA_Degradation_Complex_Enzyme_c | -
R_TU1G1R_1802_degradation | 234 ATP C10H12N5O13P3 + 1173 H2O + TU1G1R_1802 → 308 AMP C10H12N5O7P + 1173 H+ + 235 Phosphate + 235 ADP C10H12N5O10P2 + 246 UMP C9H11N2O9P + 183 CMP C9H12N3O8P + 201 GMP C10H12N5O8P | cytosol | - | mRNA_Degradation_Complex_Enzyme_c | -
R_TU1G1R_1812_degradation | 699 ATP C10H12N5O13P3 + 3498 H2O + TU1G1R_1812 → 908 AMP C10H12N5O7P + 3498 H+ + 700 Phosphate + 700 ADP C10H12N5O10P2 + 842 UMP C9H11N2O9P + 409 CMP C9H12N3O8P + 639 GMP C10H12N5O8P | cytosol | - | mRNA_Degradation_Complex_Enzyme_c | -
R_TU1G1R_1822_degradation | 512 ATP C10H12N5O13P3 + 2565 H2O + TU1G1R_1822 → 682 AMP C10H12N5O7P + 2565 H+ + 513 Phosphate + 513 ADP C10H12N5O10P2 + 565 UMP C9H11N2O9P + 361 CMP C9H12N3O8P + 444 GMP C10H12N5O8P | cytosol | - | mRNA_Degradation_Complex_Enzyme_c | -
R_TU1G1R_1830_degradation | 454 ATP C10H12N5O13P3 + 2272 H2O + TU1G1R_1830 → 575 AMP C10H12N5O7P + 2272 H+ + 455 Phosphate + 455 ADP C10H12N5O10P2 + 546 UMP C9H11N2O9P + 300 CMP C9H12N3O8P + 396 GMP C10H12N5O8P | cytosol | - | mRNA_Degradation_Complex_Enzyme_c | -
R_TU1G1R_1838_degradation | 227 ATP C10H12N5O13P3 + 1132 H2O + TU1G1R_1838 → 310 AMP C10H12N5O7P + 1132 H+ + 227 Phosphate + 227 ADP C10H12N5O10P2 + 249 UMP C9H11N2O9P + 156 CMP C9H12N3O8P + UTP C9H11N2O15P3 + 190 GMP C10H12N5O8P | cytosol | - | mRNA_Degradation_Complex_Enzyme_c | -
R_TU1G1R_1846_degradation | 858 ATP C10H12N5O13P3 + 4293 H2O + TU1G1R_1846 → 1202 AMP C10H12N5O7P + 4293 H+ + 859 Phosphate + 859 ADP C10H12N5O10P2 + 965 UMP C9H11N2O9P + 515 CMP C9H12N3O8P + 752 GMP C10H12N5O8P | cytosol | - | mRNA_Degradation_Complex_Enzyme_c | -
R_TU1G1R_1854_degradation | 160 ATP C10H12N5O13P3 + 802 H2O + TU1G1R_1854 → 149 AMP C10H12N5O7P + 802 H+ + 161 Phosphate + 161 ADP C10H12N5O10P2 + 266 UMP C9H11N2O9P + 121 CMP C9H12N3O8P + 105 GMP C10H12N5O8P | cytosol | - | mRNA_Degradation_Complex_Enzyme_c | -
R_TU1G1R_1856_degradation | 160 ATP C10H12N5O13P3 + 803 H2O + TU1G1R_1856 → 195 AMP C10H12N5O7P + 803 H+ + 161 Phosphate + 161 ADP C10H12N5O10P2 + 212 UMP C9H11N2O9P + 114 CMP C9H12N3O8P + 121 GMP C10H12N5O8P | cytosol | - | mRNA_Degradation_Complex_Enzyme_c | -
R_TU1G1R_1858_degradation | 857 ATP C10H12N5O13P3 + 4288 H2O + TU1G1R_1858 → 1073 AMP C10H12N5O7P + 4288 H+ + 858 Phosphate + 858 ADP C10H12N5O10P2 + 1129 UMP C9H11N2O9P + 609 CMP C9H12N3O8P + 619 GMP C10H12N5O8P | cytosol | - | mRNA_Degradation_Complex_Enzyme_c | -
R_TU1G1R_1862_degradation | 274 ATP C10H12N5O13P3 + 1372 H2O + TU1G1R_1862 → 356 AMP C10H12N5O7P + 1372 H+ + 275 Phosphate + 275 ADP C10H12N5O10P2 + 297 UMP C9H11N2O9P + 191 CMP C9H12N3O8P + 253 GMP C10H12N5O8P | cytosol | - | mRNA_Degradation_Complex_Enzyme_c | -
R_TU1G1R_1868_degradation | 200 ATP C10H12N5O13P3 + 1004 H2O + TU1G1R_1868 → 212 AMP C10H12N5O7P + 1004 H+ + 201 Phosphate + 201 ADP C10H12N5O10P2 + 284 UMP C9H11N2O9P + 121 CMP C9H12N3O8P + 186 GMP C10H12N5O8P | cytosol | - | mRNA_Degradation_Complex_Enzyme_c | -
R_TU1G1R_186_degradation | 290 ATP C10H12N5O13P3 + 1454 H2O + TU1G1R_186 → 321 AMP C10H12N5O7P + 1454 H+ + 291 Phosphate + 291 ADP C10H12N5O10P2 + 422 UMP C9H11N2O9P + 201 CMP C9H12N3O8P + 219 GMP C10H12N5O8P | cytosol | - | mRNA_Degradation_Complex_Enzyme_c | -
R_TU1G1R_1876_degradation | 361 ATP C10H12N5O13P3 + 1807 H2O + TU1G1R_1876 → 447 AMP C10H12N5O7P + 1807 H+ + 362 Phosphate + 362 ADP C10H12N5O10P2 + 493 UMP C9H11N2O9P + 219 CMP C9H12N3O8P + 286 GMP C10H12N5O8P | cytosol | - | mRNA_Degradation_Complex_Enzyme_c | -
R_TU1G1R_1892_degradation | 705 ATP C10H12N5O13P3 + 3527 H2O + TU1G1R_1892 → 832 AMP C10H12N5O7P + 3527 H+ + 706 Phosphate + 706 ADP C10H12N5O10P2 + 879 UMP C9H11N2O9P + 499 CMP C9H12N3O8P + 611 GMP C10H12N5O8P | cytosol | - | mRNA_Degradation_Complex_Enzyme_c | -
R_TU1G1R_18_degradation | 783 ATP C10H12N5O13P3 + 3918 H2O + TU1G1R_18 → 1166 AMP C10H12N5O7P + 3918 H+ + 784 Phosphate + 784 ADP C10H12N5O10P2 + 897 UMP C9H11N2O9P + 503 CMP C9H12N3O8P + 568 GMP C10H12N5O8P | cytosol | - | mRNA_Degradation_Complex_Enzyme_c | -
R_TU1G1R_1906_degradation | 464 ATP C10H12N5O13P3 + 2322 H2O + TU1G1R_1906 → 599 AMP C10H12N5O7P + 2322 H+ + 465 Phosphate + 465 ADP C10H12N5O10P2 + 599 UMP C9H11N2O9P + 295 CMP C9H12N3O8P + 364 GMP C10H12N5O8P | cytosol | - | mRNA_Degradation_Complex_Enzyme_c | -
R_TU1G1R_1920_degradation | 231 ATP C10H12N5O13P3 + 1158 H2O + TU1G1R_1920 → 293 AMP C10H12N5O7P + 1158 H+ + 232 Phosphate + 232 ADP C10H12N5O10P2 + 276 UMP C9H11N2O9P + 138 CMP C9H12N3O8P + 219 GMP C10H12N5O8P | cytosol | - | mRNA_Degradation_Complex_Enzyme_c | -
R_TU1G1R_1922_degradation | 469 ATP C10H12N5O13P3 + 2350 H2O + TU1G1R_1922 → 574 AMP C10H12N5O7P + 2350 H+ + 470 Phosphate + 470 ADP C10H12N5O10P2 + 616 UMP C9H11N2O9P + 309 CMP C9H12N3O8P + 381 GMP C10H12N5O8P | cytosol | - | mRNA_Degradation_Complex_Enzyme_c | -
R_TU1G1R_1924_degradation | 211 ATP C10H12N5O13P3 + 1060 H2O + TU1G1R_1924 → 296 AMP C10H12N5O7P + 1060 H+ + 212 Phosphate + 212 ADP C10H12N5O10P2 + 252 UMP C9H11N2O9P + 141 CMP C9H12N3O8P + 159 GMP C10H12N5O8P | cytosol | - | mRNA_Degradation_Complex_Enzyme_c | -
R_TU1G1R_1928_degradation | 416 ATP C10H12N5O13P3 + 2084 H2O + TU1G1R_1928 → 504 AMP C10H12N5O7P + 2084 H+ + 417 Phosphate + 417 ADP C10H12N5O10P2 + 493 UMP C9H11N2O9P + 283 CMP C9H12N3O8P + 387 GMP C10H12N5O8P | cytosol | - | mRNA_Degradation_Complex_Enzyme_c | -
R_TU1G1R_1934_degradation | 584 ATP C10H12N5O13P3 + 2922 H2O + TU1G1R_1934 → 760 AMP C10H12N5O7P + 2922 H+ + 585 Phosphate + 585 ADP C10H12N5O10P2 + 709 UMP C9H11N2O9P + 396 CMP C9H12N3O8P + 472 GMP C10H12N5O8P | cytosol | - | mRNA_Degradation_Complex_Enzyme_c | -
R_TU1G1R_1938_degradation | 799 ATP C10H12N5O13P3 + 3998 H2O + TU1G1R_1938 → 1090 AMP C10H12N5O7P + 3998 H+ + 800 Phosphate + 800 ADP C10H12N5O10P2 + 1104 UMP C9H11N2O9P + 390 CMP C9H12N3O8P + 614 GMP C10H12N5O8P | cytosol | - | mRNA_Degradation_Complex_Enzyme_c | -
R_TU1G1R_1946_degradation | 759 ATP C10H12N5O13P3 + 3798 H2O + TU1G1R_1946 → 1036 AMP C10H12N5O7P + 3798 H+ + 760 Phosphate + 760 ADP C10H12N5O10P2 + 902 UMP C9H11N2O9P + 463 CMP C9H12N3O8P + 637 GMP C10H12N5O8P | cytosol | - | mRNA_Degradation_Complex_Enzyme_c | -
R_TU1G1R_1948_degradation | 2824 ATP C10H12N5O13P3 + 14122 H2O + TU1G1R_1948 → 3795 AMP C10H12N5O7P + 14122 H+ + 2825 Phosphate + 2825 ADP C10H12N5O10P2 + 3352 UMP C9H11N2O9P + 2063 CMP C9H12N3O8P + 2087 GMP C10H12N5O8P | cytosol | - | mRNA_Degradation_Complex_Enzyme_c | -
R_TU1G1R_194_degradation | 650 ATP C10H12N5O13P3 + 3252 H2O + TU1G1R_194 → 840 AMP C10H12N5O7P + 3252 H+ + 651 Phosphate + 651 ADP C10H12N5O10P2 + 799 UMP C9H11N2O9P + 401 CMP C9H12N3O8P + 561 GMP C10H12N5O8P | cytosol | - | mRNA_Degradation_Complex_Enzyme_c | -
R_TU1G1R_1956_degradation | 184 ATP C10H12N5O13P3 + 922 H2O + TU1G1R_1956 → 258 AMP C10H12N5O7P + 922 H+ + 185 Phosphate + 185 ADP C10H12N5O10P2 + 229 UMP C9H11N2O9P + 102 CMP C9H12N3O8P + 148 GMP C10H12N5O8P | cytosol | - | mRNA_Degradation_Complex_Enzyme_c | -
R_TU1G1R_1970_degradation | 728 ATP C10H12N5O13P3 + 3643 H2O + TU1G1R_1970 → 874 AMP C10H12N5O7P + 3643 H+ + 729 Phosphate + 729 ADP C10H12N5O10P2 + 970 UMP C9H11N2O9P + 504 CMP C9H12N3O8P + 566 GMP C10H12N5O8P | cytosol | - | mRNA_Degradation_Complex_Enzyme_c | -
R_TU1G1R_1974_degradation | 466 ATP C10H12N5O13P3 + 2334 H2O + TU1G1R_1974 → 574 AMP C10H12N5O7P + 2334 H+ + 467 Phosphate + 467 ADP C10H12N5O10P2 + 569 UMP C9H11N2O9P + 298 CMP C9H12N3O8P + 426 GMP C10H12N5O8P | cytosol | - | mRNA_Degradation_Complex_Enzyme_c | -
R_TU1G1R_2012_degradation | 85 ATP C10H12N5O13P3 + 430 H2O + TU1G1R_2012 → 97 AMP C10H12N5O7P + 430 H+ + 86 Phosphate + 86 ADP C10H12N5O10P2 + 93 UMP C9H11N2O9P + 84 CMP C9H12N3O8P + 70 GMP C10H12N5O8P | cytosol | - | mRNA_Degradation_Complex_Enzyme_c | -
R_TU1G1R_2024_degradation | 247 ATP C10H12N5O13P3 + 1237 H2O + TU1G1R_2024 → 245 AMP C10H12N5O7P + 1237 H+ + 248 Phosphate + 248 ADP C10H12N5O10P2 + 377 UMP C9H11N2O9P + 155 CMP C9H12N3O8P + 212 GMP C10H12N5O8P | cytosol | - | mRNA_Degradation_Complex_Enzyme_c | -
R_TU1G1R_2026_degradation | 668 ATP C10H12N5O13P3 + 3343 H2O + TU1G1R_2026 → 908 AMP C10H12N5O7P + 3343 H+ + 669 Phosphate + 669 ADP C10H12N5O10P2 + 754 UMP C9H11N2O9P + 449 CMP C9H12N3O8P + 563 GMP C10H12N5O8P | cytosol | - | mRNA_Degradation_Complex_Enzyme_c | -
R_TU1G1R_2028_degradation | 239 ATP C10H12N5O13P3 + 1192 H2O + TU1G1R_2028 → 348 AMP C10H12N5O7P + 1192 H+ + 239 Phosphate + 239 ADP C10H12N5O10P2 + 259 UMP C9H11N2O9P + 160 CMP C9H12N3O8P + UTP C9H11N2O15P3 + 186 GMP C10H12N5O8P | cytosol | - | mRNA_Degradation_Complex_Enzyme_c | -
R_TU1G1R_202_degradation | 33 ATP C10H12N5O13P3 + 168 H2O + TU1G1R_202 → 41 AMP C10H12N5O7P + 168 H+ + 34 Phosphate + 34 ADP C10H12N5O10P2 + 31 UMP C9H11N2O9P + 36 CMP C9H12N3O8P + 26 GMP C10H12N5O8P | cytosol | - | mRNA_Degradation_Complex_Enzyme_c | -
R_TU1G1R_2040_degradation | 339 ATP C10H12N5O13P3 + 1698 H2O + TU1G1R_2040 → 435 AMP C10H12N5O7P + 1698 H+ + 340 Phosphate + 340 ADP C10H12N5O10P2 + 424 UMP C9H11N2O9P + 199 CMP C9H12N3O8P + 300 GMP C10H12N5O8P | cytosol | - | mRNA_Degradation_Complex_Enzyme_c | -
R_TU1G1R_2046_degradation | 222 ATP C10H12N5O13P3 + 1109 H2O + TU1G1R_2046 → 287 AMP C10H12N5O7P + 1109 H+ + 222 Phosphate + 222 ADP C10H12N5O10P2 + 243 UMP C9H11N2O9P + 135 CMP C9H12N3O8P + UTP C9H11N2O15P3 + 222 GMP C10H12N5O8P | cytosol | - | mRNA_Degradation_Complex_Enzyme_c | -
R_TU1G1R_2050_degradation | 603 ATP C10H12N5O13P3 + 3020 H2O + TU1G1R_2050 → 792 AMP C10H12N5O7P + 3020 H+ + 604 Phosphate + 604 ADP C10H12N5O10P2 + 764 UMP C9H11N2O9P + 411 CMP C9H12N3O8P + 449 GMP C10H12N5O8P | cytosol | - | mRNA_Degradation_Complex_Enzyme_c | -
R_TU1G1R_2052_degradation | 326 ATP C10H12N5O13P3 + 1634 H2O + TU1G1R_2052 → 450 AMP C10H12N5O7P + 1634 H+ + 327 Phosphate + 327 ADP C10H12N5O10P2 + 400 UMP C9H11N2O9P + 181 CMP C9H12N3O8P + 276 GMP C10H12N5O8P | cytosol | - | mRNA_Degradation_Complex_Enzyme_c | -
R_TU1G1R_2056_degradation | 275 ATP C10H12N5O13P3 + 1379 H2O + TU1G1R_2056 → 349 AMP C10H12N5O7P + 1379 H+ + 276 Phosphate + 276 ADP C10H12N5O10P2 + 347 UMP C9H11N2O9P + 161 CMP C9H12N3O8P + 246 GMP C10H12N5O8P | cytosol | - | mRNA_Degradation_Complex_Enzyme_c | -
R_TU1G1R_2058_degradation | 89 ATP C10H12N5O13P3 + 449 H2O + TU1G1R_2058 → 114 AMP C10H12N5O7P + 449 H+ + 90 Phosphate + 90 ADP C10H12N5O10P2 + 118 UMP C9H11N2O9P + 52 CMP C9H12N3O8P + 75 GMP C10H12N5O8P | cytosol | - | mRNA_Degradation_Complex_Enzyme_c | -
R_TU1G1R_2064_degradation | 120 ATP C10H12N5O13P3 + 603 H2O + TU1G1R_2064 → 165 AMP C10H12N5O7P + 603 H+ + 121 Phosphate + 121 ADP C10H12N5O10P2 + 166 UMP C9H11N2O9P + 59 CMP C9H12N3O8P + 92 GMP C10H12N5O8P | cytosol | - | mRNA_Degradation_Complex_Enzyme_c | -
R_TU1G1R_2078_degradation | 361 ATP C10H12N5O13P3 + 1809 H2O + TU1G1R_2078 → 449 AMP C10H12N5O7P + 1809 H+ + 362 Phosphate + 362 ADP C10H12N5O10P2 + 474 UMP C9H11N2O9P + 205 CMP C9H12N3O8P + 319 GMP C10H12N5O8P | cytosol | - | mRNA_Degradation_Complex_Enzyme_c | -
R_TU1G1R_2086_degradation | 306 ATP C10H12N5O13P3 + 1533 H2O + TU1G1R_2086 → 375 AMP C10H12N5O7P + 1533 H+ + 307 Phosphate + 307 ADP C10H12N5O10P2 + 339 UMP C9H11N2O9P + 244 CMP C9H12N3O8P + 268 GMP C10H12N5O8P | cytosol | - | mRNA_Degradation_Complex_Enzyme_c | -
R_TU1G1R_2088_degradation | 282 ATP C10H12N5O13P3 + 1413 H2O + TU1G1R_2088 → 359 AMP C10H12N5O7P + 1413 H+ + 283 Phosphate + 283 ADP C10H12N5O10P2 + 308 UMP C9H11N2O9P + 213 CMP C9H12N3O8P + 250 GMP C10H12N5O8P | cytosol | - | mRNA_Degradation_Complex_Enzyme_c | -
R_TU1G1R_2094_degradation | 540 ATP C10H12N5O13P3 + 2703 H2O + TU1G1R_2094 → 676 AMP C10H12N5O7P + 2703 H+ + 541 Phosphate + 541 ADP C10H12N5O10P2 + 686 UMP C9H11N2O9P + 339 CMP C9H12N3O8P + 461 GMP C10H12N5O8P | cytosol | - | mRNA_Degradation_Complex_Enzyme_c | -
R_TU1G1R_2098_degradation | 388 ATP C10H12N5O13P3 + 1943 H2O + TU1G1R_2098 → 466 AMP C10H12N5O7P + 1943 H+ + 389 Phosphate + 389 ADP C10H12N5O10P2 + 454 UMP C9H11N2O9P + 261 CMP C9H12N3O8P + 373 GMP C10H12N5O8P | cytosol | - | mRNA_Degradation_Complex_Enzyme_c | -
R_TU1G1R_2100_degradation | 500 ATP C10H12N5O13P3 + 2504 H2O + TU1G1R_2100 → 623 AMP C10H12N5O7P + 2504 H+ + 501 Phosphate + 501 ADP C10H12N5O10P2 + 564 UMP C9H11N2O9P + 381 CMP C9H12N3O8P + 435 GMP C10H12N5O8P | cytosol | - | mRNA_Degradation_Complex_Enzyme_c | -
R_TU1G1R_2102_degradation | 314 ATP C10H12N5O13P3 + 1574 H2O + TU1G1R_2102 → 449 AMP C10H12N5O7P + 1574 H+ + 315 Phosphate + 315 ADP C10H12N5O10P2 + 355 UMP C9H11N2O9P + 194 CMP C9H12N3O8P + 261 GMP C10H12N5O8P | cytosol | - | mRNA_Degradation_Complex_Enzyme_c | -
R_TU1G1R_2108_degradation | 340 ATP C10H12N5O13P3 + 1702 H2O + TU1G1R_2108 → 439 AMP C10H12N5O7P + 1702 H+ + 341 Phosphate + 341 ADP C10H12N5O10P2 + 456 UMP C9H11N2O9P + 189 CMP C9H12N3O8P + 277 GMP C10H12N5O8P | cytosol | - | mRNA_Degradation_Complex_Enzyme_c | -
R_TU1G1R_2114_degradation | 622 ATP C10H12N5O13P3 + 3112 H2O + TU1G1R_2114 → 791 AMP C10H12N5O7P + 3112 H+ + 623 Phosphate + 623 ADP C10H12N5O10P2 + 723 UMP C9H11N2O9P + 431 CMP C9H12N3O8P + 544 GMP C10H12N5O8P | cytosol | - | mRNA_Degradation_Complex_Enzyme_c | -
R_TU1G1R_2118_degradation | 243 ATP C10H12N5O13P3 + 1218 H2O + TU1G1R_2118 → 271 AMP C10H12N5O7P + 1218 H+ + 244 Phosphate + 244 ADP C10H12N5O10P2 + 302 UMP C9H11N2O9P + 207 CMP C9H12N3O8P + 194 GMP C10H12N5O8P | cytosol | - | mRNA_Degradation_Complex_Enzyme_c | -
R_TU1G1R_2128_degradation | 1052 ATP C10H12N5O13P3 + 5262 H2O + TU1G1R_2128 → 1518 AMP C10H12N5O7P + 5262 H+ + 1053 Phosphate + 1053 ADP C10H12N5O10P2 + 1170 UMP C9H11N2O9P + 661 CMP C9H12N3O8P + 860 GMP C10H12N5O8P | cytosol | - | mRNA_Degradation_Complex_Enzyme_c | -
R_TU1G1R_2130_degradation | 1311 ATP C10H12N5O13P3 + 6559 H2O + TU1G1R_2130 → 1761 AMP C10H12N5O7P + 6559 H+ + 1312 Phosphate + 1312 ADP C10H12N5O10P2 + 1609 UMP C9H11N2O9P + 771 CMP C9H12N3O8P + 1106 GMP C10H12N5O8P | cytosol | - | mRNA_Degradation_Complex_Enzyme_c | -
R_TU1G1R_2138_degradation | 496 ATP C10H12N5O13P3 + 2485 H2O + TU1G1R_2138 → 635 AMP C10H12N5O7P + 2485 H+ + 497 Phosphate + 497 ADP C10H12N5O10P2 + 638 UMP C9H11N2O9P + 298 CMP C9H12N3O8P + 417 GMP C10H12N5O8P | cytosol | - | mRNA_Degradation_Complex_Enzyme_c | -
R_TU1G1R_2148_degradation | 655 ATP C10H12N5O13P3 + 3272 H2O + TU1G1R_2148 → 942 AMP C10H12N5O7P + 3272 H+ + 655 Phosphate + 655 ADP C10H12N5O10P2 + 724 UMP C9H11N2O9P + 395 CMP C9H12N3O8P + UTP C9H11N2O15P3 + 556 GMP C10H12N5O8P | cytosol | - | mRNA_Degradation_Complex_Enzyme_c | -
R_TU1G1R_2152_degradation | 229 ATP C10H12N5O13P3 + 1150 H2O + TU1G1R_2152 → 305 AMP C10H12N5O7P + 1150 H+ + 230 Phosphate + 230 ADP C10H12N5O10P2 + 267 UMP C9H11N2O9P + 146 CMP C9H12N3O8P + 202 GMP C10H12N5O8P | cytosol | - | mRNA_Degradation_Complex_Enzyme_c | -
R_TU1G1R_2154_degradation | 285 ATP C10H12N5O13P3 + 1428 H2O + TU1G1R_2154 → 370 AMP C10H12N5O7P + 1428 H+ + 286 Phosphate + 286 ADP C10H12N5O10P2 + 347 UMP C9H11N2O9P + 183 CMP C9H12N3O8P + 242 GMP C10H12N5O8P | cytosol | - | mRNA_Degradation_Complex_Enzyme_c | -
R_TU1G1R_2156_degradation | 820 ATP C10H12N5O13P3 + 4102 H2O + TU1G1R_2156 → 1045 AMP C10H12N5O7P + 4102 H+ + 821 Phosphate + 821 ADP C10H12N5O10P2 + 999 UMP C9H11N2O9P + 538 CMP C9H12N3O8P + 699 GMP C10H12N5O8P | cytosol | - | mRNA_Degradation_Complex_Enzyme_c | -
R_TU1G1R_2158_degradation | 108 ATP C10H12N5O13P3 + 543 H2O + TU1G1R_2158 → 138 AMP C10H12N5O7P + 543 H+ + 109 Phosphate + 109 ADP C10H12N5O10P2 + 133 UMP C9H11N2O9P + 67 CMP C9H12N3O8P + 96 GMP C10H12N5O8P | cytosol | - | mRNA_Degradation_Complex_Enzyme_c | -
R_TU1G1R_2160_degradation | 1007 ATP C10H12N5O13P3 + 5039 H2O + TU1G1R_2160 → 1309 AMP C10H12N5O7P + 5039 H+ + 1008 Phosphate + 1008 ADP C10H12N5O10P2 + 1203 UMP C9H11N2O9P + 640 CMP C9H12N3O8P + 879 GMP C10H12N5O8P | cytosol | - | mRNA_Degradation_Complex_Enzyme_c | -
R_TU1G1R_2162_degradation | 354 ATP C10H12N5O13P3 + 1772 H2O + TU1G1R_2162 → 461 AMP C10H12N5O7P + 1772 H+ + 355 Phosphate + 355 ADP C10H12N5O10P2 + 416 UMP C9H11N2O9P + 250 CMP C9H12N3O8P + 290 GMP C10H12N5O8P | cytosol | - | mRNA_Degradation_Complex_Enzyme_c | -
R_TU1G1R_2164_degradation | 236 ATP C10H12N5O13P3 + 1184 H2O + TU1G1R_2164 → 305 AMP C10H12N5O7P + 1184 H+ + 237 Phosphate + 237 ADP C10H12N5O10P2 + 288 UMP C9H11N2O9P + 158 CMP C9H12N3O8P + 196 GMP C10H12N5O8P | cytosol | - | mRNA_Degradation_Complex_Enzyme_c | -
R_TU1G1R_2166_degradation | 89 ATP C10H12N5O13P3 + 449 H2O + TU1G1R_2166 → 120 AMP C10H12N5O7P + 449 H+ + 90 Phosphate + 90 ADP C10H12N5O10P2 + 111 UMP C9H11N2O9P + 58 CMP C9H12N3O8P + 70 GMP C10H12N5O8P | cytosol | - | mRNA_Degradation_Complex_Enzyme_c | -
R_TU1G1R_2168_degradation | 876 ATP C10H12N5O13P3 + 4384 H2O + TU1G1R_2168 → 1251 AMP C10H12N5O7P + 4384 H+ + 877 Phosphate + 877 ADP C10H12N5O10P2 + 897 UMP C9H11N2O9P + 635 CMP C9H12N3O8P + 724 GMP C10H12N5O8P | cytosol | - | mRNA_Degradation_Complex_Enzyme_c | -
R_TU1G1R_2170_degradation | 286 ATP C10H12N5O13P3 + 1435 H2O + TU1G1R_2170 → 372 AMP C10H12N5O7P + 1435 H+ + 287 Phosphate + 287 ADP C10H12N5O10P2 + 332 UMP C9H11N2O9P + 184 CMP C9H12N3O8P + 260 GMP C10H12N5O8P | cytosol | - | mRNA_Degradation_Complex_Enzyme_c | -
R_TU1G1R_2192_degradation | 163 ATP C10H12N5O13P3 + 817 H2O + TU1G1R_2192 → 219 AMP C10H12N5O7P + 817 H+ + 164 Phosphate + 164 ADP C10H12N5O10P2 + 194 UMP C9H11N2O9P + 105 CMP C9H12N3O8P + 135 GMP C10H12N5O8P | cytosol | - | mRNA_Degradation_Complex_Enzyme_c | -
R_TU1G1R_2198_degradation | 946 ATP C10H12N5O13P3 + 4733 H2O + TU1G1R_2198 → 1298 AMP C10H12N5O7P + 4733 H+ + 947 Phosphate + 947 ADP C10H12N5O10P2 + 1098 UMP C9H11N2O9P + 621 CMP C9H12N3O8P + 769 GMP C10H12N5O8P | cytosol | - | mRNA_Degradation_Complex_Enzyme_c | -
R_TU1G1R_2204_degradation | 338 ATP C10H12N5O13P3 + 1690 H2O + TU1G1R_2204 → 388 AMP C10H12N5O7P + 1690 H+ + GTP C10H12N5O14P3 + 338 Phosphate + 338 ADP C10H12N5O10P2 + 446 UMP C9H11N2O9P + 251 CMP C9H12N3O8P + 267 GMP C10H12N5O8P | cytosol | - | mRNA_Degradation_Complex_Enzyme_c | -
R_TU1G1R_220_degradation | 485 ATP C10H12N5O13P3 + 2429 H2O + TU1G1R_220 → 610 AMP C10H12N5O7P + 2429 H+ + 486 Phosphate + 486 ADP C10H12N5O10P2 + 625 UMP C9H11N2O9P + 324 CMP C9H12N3O8P + 384 GMP C10H12N5O8P | cytosol | - | mRNA_Degradation_Complex_Enzyme_c | -
R_TU1G1R_2210_degradation | 230 ATP C10H12N5O13P3 + 1154 H2O + TU1G1R_2210 → 314 AMP C10H12N5O7P + 1154 H+ + 231 Phosphate + 231 ADP C10H12N5O10P2 + 268 UMP C9H11N2O9P + 155 CMP C9H12N3O8P + 186 GMP C10H12N5O8P | cytosol | - | mRNA_Degradation_Complex_Enzyme_c | -
R_TU1G1R_2214_degradation | 2071 ATP C10H12N5O13P3 + 10353 H2O + TU1G1R_2214 → 2620 AMP C10H12N5O7P + 10353 H+ + GTP C10H12N5O14P3 + 2071 Phosphate + 2071 ADP C10H12N5O10P2 + 2501 UMP C9H11N2O9P + 1619 CMP C9H12N3O8P + 1542 GMP C10H12N5O8P | cytosol | - | mRNA_Degradation_Complex_Enzyme_c | -
R_TU1G1R_2228_degradation | 561 ATP C10H12N5O13P3 + 2809 H2O + TU1G1R_2228 → 697 AMP C10H12N5O7P + 2809 H+ + 562 Phosphate + 562 ADP C10H12N5O10P2 + 683 UMP C9H11N2O9P + 354 CMP C9H12N3O8P + 513 GMP C10H12N5O8P | cytosol | - | mRNA_Degradation_Complex_Enzyme_c | -
R_TU1G1R_2244_degradation | 160 ATP C10H12N5O13P3 + 805 H2O + TU1G1R_2244 → 171 AMP C10H12N5O7P + 805 H+ + 161 Phosphate + 161 ADP C10H12N5O10P2 + 226 UMP C9H11N2O9P + 125 CMP C9H12N3O8P + 122 GMP C10H12N5O8P | cytosol | - | mRNA_Degradation_Complex_Enzyme_c | -
R_TU1G1R_2254_degradation | 867 ATP C10H12N5O13P3 + 4340 H2O + TU1G1R_2254 → 1033 AMP C10H12N5O7P + 4340 H+ + 868 Phosphate + 868 ADP C10H12N5O10P2 + 1196 UMP C9H11N2O9P + 556 CMP C9H12N3O8P + 687 GMP C10H12N5O8P | cytosol | - | mRNA_Degradation_Complex_Enzyme_c | -
R_TU1G1R_2256_degradation | 617 ATP C10H12N5O13P3 + 3088 H2O + TU1G1R_2256 → 659 AMP C10H12N5O7P + 3088 H+ + 618 Phosphate + 618 ADP C10H12N5O10P2 + 863 UMP C9H11N2O9P + 421 CMP C9H12N3O8P + 527 GMP C10H12N5O8P | cytosol | - | mRNA_Degradation_Complex_Enzyme_c | -
R_TU1G1R_2258_degradation | 373 ATP C10H12N5O13P3 + 1867 H2O + TU1G1R_2258 → 389 AMP C10H12N5O7P + 1867 H+ + 374 Phosphate + 374 ADP C10H12N5O10P2 + 531 UMP C9H11N2O9P + 283 CMP C9H12N3O8P + 290 GMP C10H12N5O8P | cytosol | - | mRNA_Degradation_Complex_Enzyme_c | -
R_TU1G1R_2264_degradation | 450 ATP C10H12N5O13P3 + 2253 H2O + TU1G1R_2264 → 601 AMP C10H12N5O7P + 2253 H+ + 451 Phosphate + 451 ADP C10H12N5O10P2 + 589 UMP C9H11N2O9P + 247 CMP C9H12N3O8P + 365 GMP C10H12N5O8P | cytosol | - | mRNA_Degradation_Complex_Enzyme_c | -
R_TU1G1R_2266_degradation | 601 ATP C10H12N5O13P3 + 3003 H2O + TU1G1R_2266 → 808 AMP C10H12N5O7P + 3003 H+ + GTP C10H12N5O14P3 + 601 Phosphate + 601 ADP C10H12N5O10P2 + 743 UMP C9H11N2O9P + 355 CMP C9H12N3O8P + 496 GMP C10H12N5O8P | cytosol | - | mRNA_Degradation_Complex_Enzyme_c | -
R_TU1G1R_2268_degradation | 949 ATP C10H12N5O13P3 + 4747 H2O + TU1G1R_2268 → 1264 AMP C10H12N5O7P + 4747 H+ + 950 Phosphate + 950 ADP C10H12N5O10P2 + 1221 UMP C9H11N2O9P + 540 CMP C9H12N3O8P + 772 GMP C10H12N5O8P | cytosol | - | mRNA_Degradation_Complex_Enzyme_c | -
R_TU1G1R_2274_degradation | 342 ATP C10H12N5O13P3 + 1714 H2O + TU1G1R_2274 → 473 AMP C10H12N5O7P + 1714 H+ + 343 Phosphate + 343 ADP C10H12N5O10P2 + 405 UMP C9H11N2O9P + 235 CMP C9H12N3O8P + 258 GMP C10H12N5O8P | cytosol | - | mRNA_Degradation_Complex_Enzyme_c | -
R_TU1G1R_2280_degradation | 220 ATP C10H12N5O13P3 + 1105 H2O + TU1G1R_2280 → 292 AMP C10H12N5O7P + 1105 H+ + 221 Phosphate + 221 ADP C10H12N5O10P2 + 265 UMP C9H11N2O9P + 162 CMP C9H12N3O8P + 165 GMP C10H12N5O8P | cytosol | - | mRNA_Degradation_Complex_Enzyme_c | -
R_TU1G1R_22_sub_1_degradation | ATP C10H12N5O13P3 + 5 H2O + TU1G1R_22_sub_1 → AMP C10H12N5O7P + 5 H+ + Phosphate + ADP C10H12N5O10P2 + 2 UMP C9H11N2O9P + CMP C9H12N3O8P + UTP C9H11N2O15P3 | cytosol | - | mRNA_Degradation_Complex_Enzyme_c | -
R_TU1G1R_22_sub_2_degradation | 3 ATP C10H12N5O13P3 + 12 H2O + TU1G1R_22_sub_2 → 4 AMP C10H12N5O7P + 12 H+ + 3 Phosphate + 3 ADP C10H12N5O10P2 + 5 UMP C9H11N2O9P + UTP C9H11N2O15P3 | cytosol | - | mRNA_Degradation_Complex_Enzyme_c | -
R_TU1G1R_22_sub_3_degradation | ATP C10H12N5O13P3 + 5 H2O + TU1G1R_22_sub_3 → 3 AMP C10H12N5O7P + 5 H+ + Phosphate + ADP C10H12N5O10P2 + UMP C9H11N2O9P + UTP C9H11N2O15P3 | cytosol | - | mRNA_Degradation_Complex_Enzyme_c | -
R_TU1G1R_22_sub_4_degradation | 3 ATP C10H12N5O13P3 + 13 H2O + TU1G1R_22_sub_4 → 2 AMP C10H12N5O7P + 13 H+ + 3 Phosphate + 3 ADP C10H12N5O10P2 + 6 UMP C9H11N2O9P + 2 CMP C9H12N3O8P + UTP C9H11N2O15P3 | cytosol | - | mRNA_Degradation_Complex_Enzyme_c | -
R_TU1G1R_22_sub_5_degradation | 4 ATP C10H12N5O13P3 + 17 H2O + TU1G1R_22_sub_5 → 5 AMP C10H12N5O7P + 17 H+ + 4 Phosphate + 4 ADP C10H12N5O10P2 + 7 UMP C9H11N2O9P + CMP C9H12N3O8P + UTP C9H11N2O15P3 | cytosol | - | mRNA_Degradation_Complex_Enzyme_c | -
R_TU1G1R_22_sub_6_degradation | ATP C10H12N5O13P3 + 2 H2O + TU1G1R_22_sub_6 → AMP C10H12N5O7P + 2 H+ + Phosphate + ADP C10H12N5O10P2 + UTP C9H11N2O15P3 | cytosol | - | mRNA_Degradation_Complex_Enzyme_c | -
R_TU1G1R_22_sub_7_degradation | 2 ATP C10H12N5O13P3 + 7 H2O + TU1G1R_22_sub_7 → 2 AMP C10H12N5O7P + 7 H+ + 2 Phosphate + 2 ADP C10H12N5O10P2 + 2 UMP C9H11N2O9P + CMP C9H12N3O8P + UTP C9H11N2O15P3 | cytosol | - | mRNA_Degradation_Complex_Enzyme_c | -
R_TU1G1R_2302_degradation | 190 ATP C10H12N5O13P3 + 952 H2O + TU1G1R_2302 → 259 AMP C10H12N5O7P + 952 H+ + 191 Phosphate + 191 ADP C10H12N5O10P2 + 218 UMP C9H11N2O9P + 134 CMP C9H12N3O8P + 150 GMP C10H12N5O8P | cytosol | - | mRNA_Degradation_Complex_Enzyme_c | -
R_TU1G1R_2304_degradation | 664 ATP C10H12N5O13P3 + 3323 H2O + TU1G1R_2304 → 714 AMP C10H12N5O7P + 3323 H+ + 665 Phosphate + 665 ADP C10H12N5O10P2 + 855 UMP C9H11N2O9P + 530 CMP C9H12N3O8P + 559 GMP C10H12N5O8P | cytosol | - | mRNA_Degradation_Complex_Enzyme_c | -
R_TU1G1R_2306_degradation | 212 ATP C10H12N5O13P3 + 1064 H2O + TU1G1R_2306 → 283 AMP C10H12N5O7P + 1064 H+ + 213 Phosphate + 213 ADP C10H12N5O10P2 + 250 UMP C9H11N2O9P + 127 CMP C9H12N3O8P + 191 GMP C10H12N5O8P | cytosol | - | mRNA_Degradation_Complex_Enzyme_c | -
R_TU1G1R_2308_degradation | 223 ATP C10H12N5O13P3 + 1120 H2O + TU1G1R_2308 → 292 AMP C10H12N5O7P + 1120 H+ + 224 Phosphate + 224 ADP C10H12N5O10P2 + 257 UMP C9H11N2O9P + 155 CMP C9H12N3O8P + 192 GMP C10H12N5O8P | cytosol | - | mRNA_Degradation_Complex_Enzyme_c | -
R_TU1G1R_2316_degradation | 654 ATP C10H12N5O13P3 + 3273 H2O + TU1G1R_2316 → 832 AMP C10H12N5O7P + 3273 H+ + 655 Phosphate + 655 ADP C10H12N5O10P2 + 781 UMP C9H11N2O9P + 427 CMP C9H12N3O8P + 578 GMP C10H12N5O8P | cytosol | - | mRNA_Degradation_Complex_Enzyme_c | -
R_TU1G1R_2328_degradation | 356 ATP C10H12N5O13P3 + 1777 H2O + TU1G1R_2328 → 372 AMP C10H12N5O7P + 1777 H+ + GTP C10H12N5O14P3 + 356 Phosphate + 356 ADP C10H12N5O10P2 + 484 UMP C9H11N2O9P + 268 CMP C9H12N3O8P + 297 GMP C10H12N5O8P | cytosol | - | mRNA_Degradation_Complex_Enzyme_c | -
R_TU1G1R_2332_degradation | 734 ATP C10H12N5O13P3 + 3673 H2O + TU1G1R_2332 → 864 AMP C10H12N5O7P + 3673 H+ + 735 Phosphate + 735 ADP C10H12N5O10P2 + 900 UMP C9H11N2O9P + 530 CMP C9H12N3O8P + 644 GMP C10H12N5O8P | cytosol | - | mRNA_Degradation_Complex_Enzyme_c | -

Subsystem: mRNA degradation